One subsystem of pelargonidin_model (AndrasHartmann/OptPipe), a genome-scale metabolic model of an organism or community that the file does not name: 54 reactions and 54 genes.

1. ppnK
   ATP C10H12N5O13P3 + NAD+ <=> ADP C10H12N5O10P2 + NADP+  (cytoplasm)
   Genes: ppnK

2. r3.5.1.19
   H2O + Nicotinamide <=> H+ + Ammonia + Nicotinate  (cytoplasm)
   Genes: r3.5.1.19

3. r2.4.2.11
   ATP C10H12N5O13P3 + H2O + 5-Phospho-alpha-D-ribose 1-diphosphate + Nicotinate => H+ + ADP C10H12N5O10P2 + Phosphate + Diphosphate + Nicotinate D-ribonucleotide  (cytoplasm)
   Genes: r2.4.2.11

4. r2.7.7.18
   ATP C10H12N5O13P3 + Nicotinate D-ribonucleotide => Diphosphate + Deamino-NAD+  (cytoplasm)
   Genes: r2.7.7.18

5. nadE
   ATP C10H12N5O13P3 + Ammonia + Deamino-NAD+ => NAD+ + AMP C10H12N5O7P + Diphosphate  (cytoplasm)
   Genes: nadE

6. r6.3.5.1
   ATP C10H12N5O13P3 + H2O + L-Glutamine + Deamino-NAD+ => NAD+ + AMP C10H12N5O7P + L-Glutamate + Diphosphate  (cytoplasm)
   Genes: r6.3.5.1

7. r6.3.5.8
   L-Glutamine + Chorismate <=> L-Glutamate + 4-amino-4-deoxychorismate  (cytoplasm)
   Genes: r6.3.5.8

8. r4.1.3.58
   4-amino-4-deoxychorismate <=> Pyruvate + 4-Aminobenzoate  (cytoplasm)
   Genes: r4.1.3.58

9. sulI
   4-Aminobenzoate + 6-hydroxymethyl-dihydropterin pyrophosphate => H+ + Diphosphate + Dihydropteroate  (cytoplasm)
   Genes: sulI

10. folC
   ATP C10H12N5O13P3 + L-Glutamate + Dihydropteroate => ADP C10H12N5O10P2 + Phosphate + 7,8-Dihydrofolate  (cytoplasm)
   Genes: folC

11. folA
   H+ + NADPH + 7,8-Dihydrofolate <=> NADP+ + 5,6,7,8-Tetrahydrofolate  (cytoplasm)
   Genes: folA

12. NCgl0233+NCgl1244
   ATP C10H12N5O13P3 + L-Glutamate + TRNA (Glu) => AMP C10H12N5O7P + Diphosphate + L-Glutamyl-tRNA(Glu)  (cytoplasm)
   Genes: NCgl0233+NCgl1244

13. hemA
   H+ + NADPH + L-Glutamyl-tRNA(Glu) => NADP+ + TRNA (Glu) + L-Glutamate 1-semialdehyde  (cytoplasm)
   Genes: hemA

14. hemL
   L-Glutamate 1-semialdehyde => 5-Amino-4-oxopentanoate  (cytoplasm)
   Genes: hemL

15. hemB
   2 5-Amino-4-oxopentanoate <=> H+ + 2 H2O + Porphobilinogen  (cytoplasm)
   Genes: hemB

16. hemC
   H2O + 4 Porphobilinogen => 4 Ammonia + Hydroxymethylbilane  (cytoplasm)
   Genes: hemC

17. hemD
   Hydroxymethylbilane => H2O + Uroporphyrinogen III  (cytoplasm)
   Genes: hemD

18. hemE
   4 H+ + Uroporphyrinogen III => 4 CO2 + Coproporphyrinogen III  (cytoplasm)
   Genes: hemE

19. hemN
   2 H+ + O2 + Coproporphyrinogen III => 2 H2O + 2 CO2 + Protoporphyrinogen IX  (cytoplasm)
   Genes: hemN

20. hemG
   1.5 O2 + Protoporphyrinogen IX => 3 H2O + Protoporphyrin  (cytoplasm)
   Genes: hemG

21. hemH
   Protoporphyrin + Fe2+ => 2 H+ + Protoheme C34H30FeN4O4  (cytoplasm)
   Genes: hemH

22. ctaB
   H2O + Protoheme C34H30FeN4O4 + Farnesyl diphosphate => Diphosphate + Heme O C49H56FeN4O5  (cytoplasm)
   Genes: ctaB

23. panB
   H2O + 5,10-Methylenetetrahydrofolate + 3-Methyl-2-oxobutanoate => 5,6,7,8-Tetrahydrofolate + 2-Dehydropantoate  (cytoplasm)
   Genes: panB

24. panE
   H+ + NADPH + 2-Dehydropantoate => NADP+ + pant_R  (cytoplasm)
   Genes: panE

25. panC
   ATP C10H12N5O13P3 + pant_R + Beta-Alanine => AMP C10H12N5O7P + Diphosphate + pnto_R  (cytoplasm)
   Genes: panC

26. coaA
   ATP C10H12N5O13P3 + pnto_R => ADP C10H12N5O10P2 + D-4'-Phosphopantothenate  (cytoplasm)
   Genes: coaA

27. Phosphopantothenate-cysteine ligase, EC 6.3.2.5
   CTP C9H12N3O14P3 + L-Cysteine + D-4'-Phosphopantothenate <=> CMP C9H12N3O8P + Diphosphate + N-((R)-4-Phosphopantothenoyl)-L-cysteine  (cytoplasm)
   Genes: PPNCL2

28. Phosphopantothenoylcysteine decarboxylase, EC 4.1.1.36
   N-((R)-4-Phosphopantothenoyl)-L-cysteine <=> CO2 + Pantetheine 4'-phosphate  (cytoplasm)
   Genes: PPCDC

29. coaD
   ATP C10H12N5O13P3 + Pantetheine 4'-phosphate => Diphosphate + Dephospho-CoA  (cytoplasm)
   Genes: coaD

30. coaE
   ATP C10H12N5O13P3 + Dephospho-CoA => ADP C10H12N5O10P2 + CoA  (cytoplasm)
   Genes: coaE

31. panD
   L-Aspartate => CO2 + Beta-Alanine  (cytoplasm)
   Genes: panD

32. ribA
   3 H2O + GTP C10H12N5O14P3 => Formate + Diphosphate + 2,5-Diamino-6-(ribosylamino)-4-(3H)-pyrimidinone 5'-phosphate  (cytoplasm)
   Genes: ribA

33. ribG
   H2O + 2,5-Diamino-6-(ribosylamino)-4-(3H)-pyrimidinone 5'-phosphate <=> Ammonia + 5-Amino-6-(5'-phosphoribosylamino)uracil  (cytoplasm)
   Genes: ribG

34. NCgl1535
   H+ + NADPH + 5-Amino-6-(5'-phosphoribosylamino)uracil => NADP+ + 5-Amino-6-(5'-phosphoribitylamino)uracil  (cytoplasm)
   Genes: NCgl1535

35. ribH
   H2O + 5-Amino-6-(5'-phosphoribitylamino)uracil <=> 3 H+ + Phosphate + 4-(1-D-Ribitylamino)-5-aminouracil  (cytoplasm)
   Genes: ribH

36. rib 2
   3,4-dihydroxy-2-butanone 4-phosphate + 4-(1-D-Ribitylamino)-5-aminouracil <=> 7 H+ + Phosphate + O2 + 6,7-Dimethyl-8-(1-D-ribityl)lumazine  (cytoplasm)
   Genes: rib_2

37. rib 3
   2 6,7-Dimethyl-8-(1-D-ribityl)lumazine => 4-(1-D-Ribitylamino)-5-aminouracil + Riboflavin C17H20N4O6  (cytoplasm)
   Genes: rib_3

38. ribF
   ATP C10H12N5O13P3 + Riboflavin C17H20N4O6 => ADP C10H12N5O10P2 + FMN C17H19N4O9P  (cytoplasm)
   Genes: ribF

39. rib 4
   ATP C10H12N5O13P3 + FMN C17H19N4O9P <=> Diphosphate + FAD  (cytoplasm)
   Genes: rib_4

40. rib 1
   D-Ribulose 5-phosphate <=> Formate + 3,4-dihydroxy-2-butanone 4-phosphate  (cytoplasm)
   Genes: rib_1

41. folE
   H2O + GTP C10H12N5O14P3 => Formate + 2-Amino-4-hydroxy-6-(erythro-1,2,3-trihydroxypropyl)dihydropteridine triphosphate  (cytoplasm)
   Genes: folE

42. phoB
   H2O + 2-Amino-4-hydroxy-6-(erythro-1,2,3-trihydroxypropyl)dihydropteridine triphosphate <=> Diphosphate + Dihydroneopterin monophosphate  (cytoplasm)
   Genes: phoB

43. folX
   H2O + Dihydroneopterin monophosphate <=> 3 H+ + Phosphate + Dihydroneopterin  (cytoplasm)
   Genes: folX

44. folK
   ATP C10H12N5O13P3 + Dihydroneopterin => AMP C10H12N5O7P + 6-hydroxymethyl dihydropterin  (cytoplasm)
   Genes: folK

45. menF
   Chorismate => Isochorismate  (cytoplasm)
   Genes: menF

46. menD
   2-Oxoglutarate + Isochorismate => Pyruvate + CO2 + 2-Succinyl-6-hydroxy-2,4-cyclohexadiene-1-carboxylate  (cytoplasm)
   Genes: menD

47. menC
   2-Succinyl-6-hydroxy-2,4-cyclohexadiene-1-carboxylate => H2O + O-Succinylbenzoate  (cytoplasm)
   Genes: menC

48. menE
   ATP C10H12N5O13P3 + CoA + O-Succinylbenzoate => AMP C10H12N5O7P + Diphosphate + O-Succinylbenzoyl-CoA  (cytoplasm)
   Genes: menE

49. menB
   O-Succinylbenzoyl-CoA => CoA + 1,4-Dihydroxy-2-naphthoate  (cytoplasm)
   Genes: menB

50. menA
   1,4-Dihydroxy-2-naphthoate => H+ + CO2 + 2-Demethylmenaquinone 8  (cytoplasm)
   Genes: menA

51. menG
   S-Adenosyl-L-methionine + 2-Demethylmenaquinone 8 => H+ + Ubiquinone-8 + S-Adenosyl-L-homocysteine  (cytoplasm)
   Genes: menG

52. acpS
   CoA => H+ + ACP + Adenosine 3',5'-bisphosphate  (cytoplasm)
   Genes: acpS

53. bioD
   ATP C10H12N5O13P3 + CO2 + 7,8-Diaminononanoate <=> 3 H+ + ADP C10H12N5O10P2 + Phosphate + Dethiobiotin  (cytoplasm)
   Genes: bioD

54. bioB
   Sulfite + Dethiobiotin <=> Biotin  (cytoplasm)
   Genes: bioB

Subsystem: Cofactor and Prosthetic Group Biosynthesis